Pathway: One carbon pool by folate - Variovorax sp. PAMC28562
KEGG pathway vax00670
Organism: Variovorax sp. PAMC28562 (Prokaryotes > Bacteria > Betaproteobacteria > Variovorax)
Genes are placed on KEGG's reference pathway by orthology. The organism may not use every step.
Class: Metabolism > Metabolism of cofactors and vitamins

[C1-unit interconversion, prokaryotes (module M00140, partly present)]
Step 1: Tetrahydrofolate <=> 5,10-Methylenetetrahydrofolate. 5,10-Methylenetetrahydrofolate + Glycine + H2O <=> Tetrahydrofolate + L-Serine (R00945, EC 2.1.2.1). Catalysed by glycine hydroxymethyltransferase: H7F36_19725.
Step 2: 5,10-Methylenetetrahydrofolate <=> 5,10-Methenyltetrahydrofolate. 5,10-Methylenetetrahydrofolate + NADP+ <=> 5,10-Methenyltetrahydrofolate + NADPH (R01220, EC 1.5.1.5). Catalysed by methylenetetrahydrofolate dehydrogenase (NADP+) / methenyltetrahydrofolate cyclohydrolase: folD (H7F36_20355).
Step 3: 5,10-Methenyltetrahydrofolate <=> 10-Formyltetrahydrofolate. 5,10-Methenyltetrahydrofolate + H2O <=> 10-Formyltetrahydrofolate + H+ (R01655, EC 3.5.4.9). Catalysed by methylenetetrahydrofolate dehydrogenase (NADP+) / methenyltetrahydrofolate cyclohydrolase: folD.
Step 4: 10-Formyltetrahydrofolate <=> Tetrahydrofolate. Reaction R00943. No gene is listed for this step.

[Methionine degradation (module M00035, partly present)]
Step 1: L-Methionine => S-Adenosyl-L-methionine. Orthophosphate + Diphosphate + S-Adenosyl-L-methionine <=> ATP + L-Methionine + H2O (R00177, EC 2.5.1.6). Catalysed by S-adenosylmethionine synthetase: H7F36_09895.
Step 2: S-Adenosyl-L-methionine => S-Adenosyl-L-homocysteine. Reaction R04858. No gene is listed for this step.
Step 3: S-Adenosyl-L-homocysteine => L-Homocysteine. S-Adenosyl-L-homocysteine + H2O <=> Adenosine + L-Homocysteine (R00192, EC 3.13.2.1). Catalysed by adenosylhomocysteinase: H7F36_02200.
Step 4: L-Serine + L-Homocysteine => L-Cystathionine. Reaction R01290. No gene is listed for this step.

[Further reactions]
- 5-Methyltetrahydrofolate <=> Tetrahydrofolate. 5-Methyltetrahydrofolate + L-Homocysteine <=> Tetrahydrofolate + L-Methionine (R00946, EC 2.1.1.13). Catalysed by 5-methyltetrahydrofolate--homocysteine methyltransferase: H7F36_06270, metH (H7F36_06295).
- Tetrahydrofolate <=> 5,10-Methylenetetrahydrofolate. [Protein]-S8-aminomethyldihydrolipoyllysine + Tetrahydrofolate <=> Dihydrolipoylprotein + 5,10-Methylenetetrahydrofolate + Ammonia (R04125, EC 2.1.2.10). Catalysed by glycine cleavage system T protein (aminomethyltransferase): gcvT (H7F36_14705).
- 5,10-Methylenetetrahydrofolate <=> Dihydrofolate. dUMP + 5,10-Methylenetetrahydrofolate <=> Dihydrofolate + dTMP (R02101, EC 2.1.1.45). Catalysed by thymidylate synthase: H7F36_12370.
- Dihydrofolate <=> Tetrahydrofolate. Tetrahydrofolate + NAD+ <=> Dihydrofolate + NADH + H+ (R00936, EC 1.5.1.3). Catalysed by dihydrofolate reductase: H7F36_12365.
- Dihydrofolate <=> Tetrahydrofolate. Tetrahydrofolate + NADP+ <=> Dihydrofolate + NADPH + H+ (R00939, EC 1.5.1.3). Catalysed by dihydrofolate reductase: H7F36_12365.
- 5,10-Methylenetetrahydrofolate => 5-Methyltetrahydrofolate. 5-Methyltetrahydrofolate + NAD+ <=> 5,10-Methylenetetrahydrofolate + NADH + H+ (R07168, EC 1.5.1.54). Catalysed by methylenetetrahydrofolate reductase (NADH): metF (H7F36_02190).
- 5,10-Methenyltetrahydrofolate => Folinic acid. Folinic acid <=> 5,10-Methenyltetrahydrofolate + H2O (R02300, EC 2.1.2.10). Catalysed by glycine cleavage system T protein (aminomethyltransferase): gcvT.
- Folinic acid => 5,10-Methenyltetrahydrofolate. ATP + Folinic acid + H+ <=> ADP + Orthophosphate + 5,10-Methenyltetrahydrofolate (R02301, EC 6.3.3.2). Catalysed by 5-formyltetrahydrofolate cyclo-ligase: H7F36_09405.
- 5,10-Methenyltetrahydrofolate => Tetrahydrofolate. 5'-Phosphoribosylglycinamide + 5,10-Methenyltetrahydrofolate + H2O <=> 5'-Phosphoribosyl-N-formylglycinamide + Tetrahydrofolate (R04326, EC 2.1.2.2). Catalysed by phosphoribosylglycinamide formyltransferase 1: H7F36_00450.
- 10-Formyltetrahydrofolate => Tetrahydrofolate. 10-Formyltetrahydrofolate + H2O <=> Formate + Tetrahydrofolate (R00944, EC 3.5.1.10). Catalysed by formyltetrahydrofolate deformylase: purU (H7F36_07435).
- 10-Formyltetrahydrofolate <=> Tetrahydrofolate. 10-Formyltetrahydrofolate + 5'-Phosphoribosylglycinamide <=> Tetrahydrofolate + 5'-Phosphoribosyl-N-formylglycinamide (R04325, EC 2.1.2.2). Catalysed by phosphoribosylglycinamide formyltransferase 1: H7F36_00450.
- 10-Formyltetrahydrofolate <=> Tetrahydrofolate. 10-Formyltetrahydrofolate + 1-(5'-Phosphoribosyl)-5-amino-4-imidazolecarboxamide <=> Tetrahydrofolate + 1-(5'-Phosphoribosyl)-5-formamido-4-imidazolecarboxamide (R04560, EC 2.1.2.3). Catalysed by phosphoribosylaminoimidazolecarboxamide formyltransferase / IMP cyclohydrolase: purH (H7F36_01840).
- Folate => Tetrahydrofolate. Tetrahydrofolate + 2 NAD+ <=> Folate + 2 NADH + 2 H+ (R00937, EC 1.5.1.3). Catalysed by dihydrofolate reductase: H7F36_12365.
- Folate => Tetrahydrofolate. Tetrahydrofolate + 2 NADP+ <=> Folate + 2 NADPH + 2 H+ (R00940, EC 1.5.1.3). Catalysed by dihydrofolate reductase: H7F36_12365.
- Folate <=> Dihydrofolate. Dihydrofolate + NAD+ <=> Folate + NADH + H+ (R02235, EC 1.5.1.3). Catalysed by dihydrofolate reductase: H7F36_12365.
- Folate <=> Dihydrofolate. Dihydrofolate + NADP+ <=> Folate + NADPH + H+ (R02236, EC 1.5.1.3). Catalysed by dihydrofolate reductase: H7F36_12365.

[Other genes on the map]
- gcvP (H7F36_14695): (GenBank) aminomethyl-transferring glycine dehydrogenase [K00281; EC 1.4.4.2]
- lpdA (H7F36_20265): (GenBank) dihydrolipoyl dehydrogenase [K00382; EC 1.8.1.4]
- lpdA (H7F36_20325): (GenBank) dihydrolipoyl dehydrogenase [K00382; EC 1.8.1.4]
- gcvH (H7F36_14700): (GenBank) glycine cleavage system protein GcvH [K02437]

[Modules complete in this genome]
- Tetrahydrofolate biosynthesis, GTP => THF (M00126)
- Glycine cleavage system (M00621)
